Gut microbiome atlas model msp_1070: Drug metabolism - other enzymes
Organism: [Butyricicoccus] pullicaecorum (metagenomic species pangenome msp_1070)
8 reactions.
The model file names no subsystems; reactions are grouped by the subsystem or pathway that their identifiers have in BiGG, VMH, KEGG or MetaCyc, so a group may be only a fragment of its pathway.

- H2O + 5-Fluorodihydrouracil → H+ + 2-Fluoro-3-ureidopropionic acid in the cytosol. 5,6-dihydro-5-fluorouracil amidohydrolase (EC 3.5.2.2), no gene assigned.
- PRPP + 5-FU → PPi + 5-Fluorouridine monophosphate in the cytosol. 5-fluorouridine monophosphate:diphosphate (EC 2.4.2.10), no gene assigned.
- ATP + 5-Fluorouridine ⇌ ADP + 5-Fluorouridine monophosphate in the cytosol. ATP:5-fluorouridine 5'-phosphotransferase (EC 2.7.1.48), no gene assigned.
- PRPP + Mercaptopurine ⇌ PPi + 6-Thioinosine 5'-monophosphate in the cytosol. 6-thioinosine 5'-monophosphate:diphosphate (EC 2.4.2.8), no gene assigned.
- H2O + NAD + 6-Thioinosine 5'-monophosphate ⇌ NADH + H+ + 6-Thioxanthine 5'-monophosphate in the cytosol. 6-thioinosine 5'-monophosphate:NAD+ oxidoreductase (EC 1.1.1.205), no gene assigned.
- PRPP + 6-Methylmercaptopurine → PPi + 6-Methylthioinosine-5'-monophosphate in the cytosol. 6-methylthiopurine 5'-monophosphate ribonucleotide:diphosphate (EC 2.4.2.8), no gene assigned.
- PRPP + Thioguanine ⇌ PPi + 6-Thioguanosine monophosphate in the cytosol. 6-thioguanosine monophosphate:diphosphate (EC 2.4.2.8), no gene assigned.
- PPi + AMP + L-Glutamate + H+ + 6-Thioguanosine monophosphate → H2O + ATP + L-Glutamine + 6-Thioxanthine 5'-monophosphate in the cytosol. 6-thioxanthine 5'-monophosphate:L-glutamine amido-ligase (EC 6.3.5.2), no gene assigned.